One subsystem of Path2Models BMID000000142537, a genome-scale metabolic model of Escherichia coli (strain 'clone D i2'): 14 reactions and 11 genes.
The model assigns no subsystems; reactions are grouped by the KEGG pathway of their KEGG reaction, so a group may be only a fragment of its pathway. Arrows are two-way because the pipeline did not curate directions.

1. UDP-N-acetylmuramoyl-L-alanyl-D-glutamyl-meso-2,6-diaminoheptanedioate:D-alanyl-D-alanine ligase(ADP-forming), EC 6.3.2.10, 6.3.2.15
   H(+) + UDP-N-acetylmuramoyl-L-alanyl-D-glutamyl-6-carboxy-L-lysyl-D-alanyl-D-alanine + ADP + phosphate <=> UDP-N-acetylmuramoyl-L-alanyl-D-gamma-glutamyl-meso-2,6-diaminoheptanedioate(4-) + ATP + D-alanyl-D-alanine  (intracellular)
   Genes: i02_0095

2. D-alanine:D-alanine ligase (ADP-forming), EC 6.3.2.4
   H(+) + D-alanyl-D-alanine + ADP + phosphate <=> 2 D-alanine zwitterion + ATP  (intracellular)
   Genes: i02_0101 or i02_0469

3. UDP-N-acetylmuramoyl-L-alanyl-D-glutamyl-L-lysine:alanyl-D-alanine ligase (ADP-forming), EC 6.3.2.10
   H(+) + ADP + UDP-N-acetyl-alpha-D-muramoyl-L-alanyl-gamma-D-glutamyl-L-lysyl-D-alanyl-D-alanine + phosphate <=> ATP + D-alanyl-D-alanine + UDP-N-acetylmuramoyl-L-alanyl-D-gamma-glutamyl-L-lysine(3-)  (intracellular)
   Genes: i02_0095

4. UDP-N-acetylmuramoyl-L-alanyl-D-glutamate:(L)-meso-2,6-diaminoheptanedioate gamma-ligase (ADP-forming), EC 6.3.2.13
   H(+) + UDP-N-acetylmuramoyl-L-alanyl-D-gamma-glutamyl-meso-2,6-diaminoheptanedioate(4-) + ADP + phosphate <=> ATP + meso-2,6-diaminopimelic acid dizwitterion + UDP-N-acetylmuramoyl-L-alanyl-D-glutamate(4-)  (intracellular)
   Genes: i02_0094

5. UDP-N-acetylmuramoyl-L-alanine:D-glutamate ligase(ADP-forming), EC 6.3.2.9
   H(+) + ADP + phosphate + UDP-N-acetylmuramoyl-L-alanyl-D-glutamate(4-) <=> UDP-N-acetylmuramoyl-L-alaninate(3-) + ATP + D-glutamate  (intracellular)
   Genes: i02_0097

6. UDP-N-acetylmuramate:L-alanine ligase (ADP-forming), EC 6.3.2.8
   H(+) + UDP-N-acetylmuramoyl-L-alaninate(3-) + ADP + phosphate <=> ATP + L-alanine zwitterion + UDP-N-acetyl-alpha-D-muramate  (intracellular)
   Genes: i02_0100

7. UDP-N-acetylmuramate:NADP+ oxidoreductase, EC 1.1.1.158
   H(+) + NADH(2-) + UDP-N-acetyl-3-O-(1-carboxylatovinyl)-alpha-D-glucosamine <=> UDP-N-acetyl-alpha-D-muramate + NAD(+)  (intracellular)
   Genes: i02_4523

8. UDP-N-acetylmuramate:NADP+ oxidoreductase, EC 1.1.1.158
   H(+) + UDP-N-acetyl-3-O-(1-carboxylatovinyl)-alpha-D-glucosamine + NADPH <=> NADP(+) + UDP-N-acetyl-alpha-D-muramate  (intracellular)
   Genes: i02_4523

9. undecaprenyl-diphosphate phosphohydrolase, EC 3.6.1.27
   H2O + Undecaprenyl diphosphate <=> H(+) + ditrans,octacis-undecaprenyl phosphate + phosphate  (intracellular)
   Genes: i02_3502

10. UDPMurAc(oyl-L-Ala-D-gamma-Glu-L-Lys-D-Ala-D-Ala):undecaprenyl-phosphate phospho-N-acetylmuramoyl-pentapeptide-transferase, EC 2.7.8.13
   undecaprenyldiphosphonato-N-acetylmuramoyl-L-alanyl-D-gamma-glutamyl-L-lysyl-D-alanyl-D-alanine + UMP(2-) <=> UDP-N-acetyl-alpha-D-muramoyl-L-alanyl-gamma-D-glutamyl-L-lysyl-D-alanyl-D-alanine + ditrans,octacis-undecaprenyl phosphate  (intracellular)
   Genes: i02_0096

11. UDP-N-acetylmuramoyl-L-alanyl-gamma-D-glutamyl-meso-2,6-diaminopimeloyl-D-alanyl-D-alanine:undecaprenyl-phosphate phospho-N-acetylmuramoyl-pentapeptide-transferase, EC 2.7.8.13
   UDP-N-acetylmuramoyl-L-alanyl-D-glutamyl-6-carboxy-L-lysyl-D-alanyl-D-alanine + ditrans,octacis-undecaprenyl phosphate <=> N-acetylmuramoyl-L-alanyl-D-glutamyl-meso-2,6-diaminopimelyl-D-alanyl-D-alanine-diphosphoundecaprenol + UMP(2-)  (intracellular)
   Genes: i02_0096

12. UDP-N-acetyl-D-glucosamine:undecaprenyl-diphospho-N-acetylmuramoyl-L-alanyl-gamma-D-glutamyl-meso-2,6-diaminopimeloyl-D-alanyl-D-alanine 4-beta-N-acetylglucosaminlytransferase, EC 2.4.1.227
   H(+) + N-acetylmuramoyl-L-alanyl-D-glutamyl-meso-2,6-diaminopimelyl-D-alanyl-D-alanine-diphosphoundecaprenyl-N-acetylglucosamine + UDP <=> N-acetylmuramoyl-L-alanyl-D-glutamyl-meso-2,6-diaminopimelyl-D-alanyl-D-alanine-diphosphoundecaprenol + UDP-N-acetyl-alpha-D-glucosamine(2-)  (intracellular)
   Genes: i02_0099

13. Phosphoenolpyruvate:UDP-N-acetyl-D-glucosamine 1-carboxyvinyl-transferase, EC 2.5.1.7
   UDP-N-acetyl-alpha-D-glucosamine(2-) + phosphoenolpyruvate <=> UDP-N-acetyl-3-O-(1-carboxylatovinyl)-alpha-D-glucosamine + phosphate  (intracellular)
   Genes: i02_3633

14. UDP-N-acetyl-D-glucosamine:N-acetyl-alpha-D-muramyl(oyl-L-Ala-gamma-D-Glu-L-Lys-D-Ala-D-Ala)-diphosphoundecaprenol 4-beta-N-acetylglucosaminlytransferase, EC 2.4.1.227
   H(+) + undecaprenyldiphosphonato-N-acetyl-(N-acetylglucosaminyl)muramoyl-L-alanyl-gamma-D-glutamyl-L-lysyl-D-alanyl-D-alanine + UDP <=> undecaprenyldiphosphonato-N-acetylmuramoyl-L-alanyl-D-gamma-glutamyl-L-lysyl-D-alanyl-D-alanine + UDP-N-acetyl-alpha-D-glucosamine(2-)  (intracellular)
   Genes: i02_0099

Genes: i02_0095, i02_0094, i02_0100, i02_0097, i02_0101, i02_0469, i02_3633, i02_4523, i02_3502, i02_0099, i02_0096

Subsystem: Peptidoglycan biosynthesis